draft (petemeng/metagenomics-best-practices): Cofactor and Prosthetic Group Metabolism
Organism: an organism or community that the file does not name
4 reactions and 2 genes.
The model file names no subsystems; reactions are grouped by the subsystem or pathway that their identifiers have in BiGG, VMH, KEGG or MetaCyc, so a group may be only a fragment of its pathway.

- ATP + FMN C17H19N4O9P + 2 H+ -> Flavin adenine dinucleotide oxidized + Diphosphate in the cytosol. FMN adenylyltransferase, no gene assigned.
- Fe2+ + Staphyloferrin A <-> Iron bound extracellular staphyloferrin A in the extracellular space. Staphyloferrin A Mediated Iron Acquisition, encoded by SGB_010__k141_3973_54.
- Fe2+ + Staphyloferrin B <-> Iron bound extracellular staphyloferrin B in the extracellular space. Staphyloferrin B Mediated Iron Acquisition, encoded by SGB_010__k141_3973_54.
- Hydrogen peroxide + Reduced thioredoxin -> 2 H2O + Oxidized thioredoxin in the cytosol. Hydrogen peroxide reductase (thioredoxin) (EC 1.11.1.15, 1.11.1.16), encoded by SGB_010__k141_26265_4. MetaNetX MNXR104815.

Genes: SGB_010__k141_3973_54, SGB_010__k141_26265_4